One subsystem of blankName (saracardoso/Metabolic_Models), a genome-scale metabolic model of Homo sapiens: 6 reactions and 7 genes.

- PC-LD pool + retinol → 2-lysolecithin pool + retinyl-ester in the cytosol. Lecithin Retinol Acyltransferase, encoded by LRAT. PMID 14596594, 1503811, 15474300. MetaNetX MNXR101235. Closed in the default model.
- 11-cis-retinol + PC-LD pool → 2-lysolecithin pool + retinyl-ester in the cytosol. Lecithin Retinol Acyltransferase (11-Cis) (EC 1.14.14.1), no gene assigned. PMID 1503811. MetaNetX MNXR101236.
- 9-cis-retinol + PC-LD pool → 2-lysolecithin pool + Fatty Acid 9-Cis-Retinol in the cytosol. Lecithin Retinol Acyltransferase (9-Cis) (EC 5.4.99.7), no gene assigned. PMID 1503811. MetaNetX MNXR101238. Closed in the default model.
- 9-cis-retinol + NADP+ → 9-cis-retinal + H+ + NADPH in the cytosol. Retinol Dehydrogenase (9-Cis, NADPH) (EC 1.1.1.105), encoded by RDH11 or RDH8 or RDH12 or RDH13 or SDR16C5 or RDH14. PMID 12226107, 12372410, 12435598, 1503811, 15258582, 15322982. Rhea 54917, 54916; MetaNetX MNXR103442. Closed in the default model.
- 9-cis-retinal + H+ + NADPH + O2 → 4-OH-retinal + H2O + NADP+ in the cytosol. RE1906C (EC 2.5.1.18), no gene assigned. PMID 9647871. MetaNetX MNXR103569. Closed in the default model.
- 11-cis-retinal + H+ + NADPH + O2 → 4-OH-9-cis-retinal + H2O + NADP+ in the cytosol. RE1905C (EC 2.5.1.18), no gene assigned. PMID 9647871. MetaNetX MNXR103567. Closed in the default model.

Subsystem: Vitamin A metabolism